Arginine and proline metabolism in Eggerthella lenta
Subsystem of 84112.3 (emmamglass/Bacterial_Pathogens_GENRE_Database), a genome-scale metabolic model of Eggerthella lenta. It holds 29 reactions and 42 genes.
The model file names no subsystems; reactions are grouped by the subsystem or pathway that their identifiers have in BiGG, VMH, KEGG or MetaCyc, so a group may be only a fragment of its pathway.
Identifiers like fpla:A4U99_07255 are KEGG genes, often of other species, which seem to stand in for this genome's matching genes.

1. 1-pyrroline-5-carboxylate reductase, EC 1.5.1.2
   L-Proline + NADP <=> 1-Pyrroline-5-carboxylate + NADPH + 2 H+  (cytosol)
   Genes: fpla:A4U99_07255 or ele:Elen_2285 or tphg:FUT81_06700

2. 1-pyrroline-5-carboxylate reductase, EC 1.5.1.2
   NAD + L-Proline <=> NADH + 2 H+ + 1-Pyrroline-5-carboxylate  (cytosol)
   Genes: fpla:A4U99_07255 or ele:Elen_2285 or tphg:FUT81_06700

3. HPROa, EC 1.5.1.2
   trans-4-Hydroxy-L-proline + NAD <=> 3-Hydroxy-L-1-pyrroline-5-carboxylate + NADH + 2 H+  (cytosol)
   Genes: fpla:A4U99_07255 or ele:Elen_2285 or tphg:FUT81_06700

4. L-hydroxyproline dehydrogenase (NADP), EC 1.5.1.2
   NADP + trans-4-Hydroxy-L-proline <=> NADPH + 2 H+ + 3-Hydroxy-L-1-pyrroline-5-carboxylate  (cytosol)
   Genes: fpla:A4U99_07255 or ele:Elen_2285 or tphg:FUT81_06700

5. L-erythro-4-Hydroxyglutamate:2-oxoglutarate aminotransferase, EC 2.6.1.1, 2.6.1.23
   (2S,4R)-2-amino-4-hydroxypentanedioate + 2-Oxoglutarate <=> (2R)-2-hydroxy-4-oxopentanedioate + L-Glutamate  (cytosol)
   Genes: ele:Elen_0186 or tna:CTN_1319

6. 2-N-acetyl-L-ornithine:L-glutamate N-acetyltransferase, EC 2.3.1.35
   N-Acetylornithine + L-Glutamate <=> N-Acetyl-L-glutamate + Ornithine  (cytosol)
   Genes: ele:Elen_2343 or ele:Elen_0033

7. Carbamoyl-phosphate:L-ornithine carbamoyltransferase, EC 2.1.3.3
   Ornithine + Carbamoylphosphate => Citrulline + Phosphate + H+  (cytosol)
   Genes: ele:Elen_2708 or kcr:Kcr_0501 or ele:Elen_1948 or stq:Spith_0607 or ele:Elen_0413 or swo:Swol_2287

8. Ornithine Decarboxylase, EC 4.1.1.17
   Ornithine + H+ => Putrescine + CO2  (cytosol)
   Genes: nsh:GXM_10276

9. L-Arginine:4-Aminobutanoate Amidinotransferase, EC 2.1.4.1
   L-Arginine + GABA <=> 4-Guanidinobutanoate + Ornithine  (cytosol)
   Genes: ele:Elen_0143

10. 4-Guanidinobutanoate amidinohydrolase, EC 3.5.3.7
   H2O + 4-Guanidinobutanoate => Urea + GABA  (cytosol)

11. Urea:carbon-dioxide ligase (ADP-forming), EC 6.3.4.6
   H2CO3 + ATP + Urea <=> ADP + Phosphate + H+ + Allophanate  (cytosol)
   Genes: hadh:FRZ61_06650

12. Urea-1-carboxylate amidohydrolase, EC 3.5.1.54
   Allophanate + H2O + 3 H+ => 2 CO2 + 2 NH3  (cytosol)
   Genes: rsp:RSP_3449

13. 4-Aminobutyraldehyde:NAD+ oxidoreductase, EC 1.2.1.3
   4-Aminobutanal + H2O + NADP <=> GABA + NADPH + 2 H+  (cytosol)
   Genes: ele:Elen_2479 or ele:Elen_1838

14. 1-pyrroline dehydrogenase, EC 1.2.1.-, 1.2.1.19, 1.2.1.3
   H2O + NAD + 4-Aminobutanal <=> NADH + 2 H+ + GABA  (cytosol)
   Genes: ele:Elen_2479 or ele:Elen_1838

15. ACETYLGLUTKIN-RXN, EC 2.7.2.8
   ATP + N-Acetyl-L-glutamate <=> ADP + n-acetylglutamyl-phosphate  (cytosol)
   Genes: ele:Elen_2342

16. N-Acetyl-G-Glutamyl-Phosphate Reductase, Irreversible, Mitochondrial, EC 1.2.1.38
   n-acetylglutamyl-phosphate + NADPH + H+ <=> 2-Acetamido-5-oxopentanoate + NADP + Phosphate  (cytosol)
   Genes: ele:Elen_2344

17. 2-N-acetyl-L-ornithine:2-oxoglutarate 5-aminotransferase, EC 2.6.1.11
   2-Oxoglutarate + N-Acetylornithine <=> L-Glutamate + 2-Acetamido-5-oxopentanoate  (cytosol)
   Genes: ele:Elen_2341

18. Amino-Acid N-Acetyltransferase, EC 2.3.1.1
   Acetyl-CoA + L-Glutamate => CoA + H+ + N-Acetyl-L-glutamate  (cytosol)
   Genes: ele:Elen_2343 or ele:Elen_0033 or dov:DSCO28_16580

19. ATP-L-glutamate 5-phosphotransferase, EC 2.7.2.11
   ATP + L-Glutamate <=> ADP + L-Glutamyl 5-phosphate  (cytosol)
   Genes: ele:Elen_2010

20. Glutamate-5-Semialdehyde Dehydrogenase, Glyoxysome, EC 1.2.1.41
   L-Glutamyl 5-phosphate + NADPH + H+ => L-Glutamate5-semialdehyde + NADP + Phosphate  (cytosol)
   Genes: ele:Elen_2009

21. 4-Guanidinobutanamide amidohydrolase, EC 3.5.1.4
   4-Guanidinobutanamide + H2O => 4-Guanidinobutanoate + NH3  (cytosol)
   Genes: ele:Elen_2995 or ele:Elen_0762 or lagg:B0E33_10030 or ele:Elen_2928

22. Creatinine iminohydrolase, EC 3.5.4.1, 3.5.4.21
   Creatinine + H2O + H+ <=> N-Methylhydantoin + NH3  (cytosol)
   Genes: loki:Lokiarch_40350

23. N-Methylimidazolidine-2,4-dione amidohydrolase (ATP-hydrolysing), EC 3.5.2.14
   2 H2O + ATP + N-Methylhydantoin => N-Carbamoylsarcosine + ADP + Phosphate + 2 H+  (cytosol)
   Genes: noa:BKM31_08535 or dwd:DSCW_20660

24. ARGININE-DEIMINASE-RXN, EC 3.5.3.6
   L-Arginine + H2O => NH3 + Citrulline  (cytosol)
   Genes: pht:BLM14_25645 or ele:Elen_1949 or amic:Ami3637_09000 or ele:Elen_0153

25. Creatinine amidohydrolase, EC 3.5.2.10
   Creatinine + H2O <=> Creatine  (cytosol)
   Genes: ele:Elen_1160

26. Proline Racemase, EC 5.1.1.4
   L-Proline => D-Proline  (cytosol)
   Genes: apra:G3A50_21160

27. rxn05124, EC 1.4.3.-, 1.4.3.M3
   gamma-L-Glutamylputrescine + H2O + O2 => gamma-glutamyl-gamma-butyraldehyde + NH3 + H2O2  (cytosol)
   Genes: btt:HD73_0482

28. AGMATINE-DEIMINASE-RXN, EC 3.5.3.12
   Agmatine + H2O => N-Carbamoylputrescine + NH3  (cytosol)
   Genes: ele:Elen_0678 or ele:Elen_0412 or ele:Elen_0672

29. N4-Acetylaminobutanal:NAD+ oxidoreductase, EC 1.2.1.3
   N4-Acetylaminobutanal + H2O + NAD <=> 4-Acetamidobutanoate + NADH + 2 H+  (cytosol)
   Genes: ele:Elen_2479 or ele:Elen_1838

Genes: ele:Elen_2708, kcr:Kcr_0501, ele:Elen_1948, stq:Spith_0607, ele:Elen_0413, swo:Swol_2287, fpla:A4U99_07255, ele:Elen_2285, tphg:FUT81_06700, ele:Elen_2009, ele:Elen_0186, tna:CTN_1319, ele:Elen_2995, ele:Elen_0762, lagg:B0E33_10030, ele:Elen_2928, loki:Lokiarch_40350, pht:BLM14_25645, ele:Elen_1949, amic:Ami3637_09000, ele:Elen_0153, rsp:RSP_3449, ele:Elen_1160, noa:BKM31_08535, dwd:DSCW_20660, ele:Elen_2343, ele:Elen_0033, dov:DSCO28_16580, apra:G3A50_21160, ele:Elen_2344, btt:HD73_0482, hadh:FRZ61_06650, ele:Elen_2342, ele:Elen_2341, ele:Elen_0678, ele:Elen_0412, ele:Elen_0672, nsh:GXM_10276, ele:Elen_2479, ele:Elen_1838, ele:Elen_0143, ele:Elen_2010